One subsystem of AGORA2 Moraxella catarrhalis CO72, a genome-scale metabolic model of Moraxella catarrhalis CO72, version 2.01: 30 reactions and 18 genes.
Reactions are grouped by the subsystem they have in other AGORA2 strains.

1. 3-deoxy-D-manno-octulosonic-acid 8-phosphate synthease, reversible, EC 2.5.1.55
   D-Arabinose 5-phosphate + Water + Phosphoenolpyruvate ⇌ 3-Deoxy-D-manno-octulosonate 8-phosphate + hydrogenphosphate  (cytoplasm)
   Genes: E9W_RS08450

2. 3-deoxy-manno-octulosonate-8-phosphatase, EC 3.1.3.45
   Water + 3-Deoxy-D-manno-octulosonate 8-phosphate → 3-Deoxy-D-manno-2-octulosonate + hydrogenphosphate  (cytoplasm)
   Genes: WP_003658217.1 or E9W_RS01870

3. 3-deoxy-manno-octulosonate cytidylyltransferase, EC 2.7.7.38
   CTP + 3-Deoxy-D-manno-2-octulosonate → CMP-3-deoxy-D-manno-octulosonate + Diphosphate  (cytoplasm)
   Genes: E9W_RS06150 or kdsB [WP_003656801.1] or DQN50_RS02545 [WP_003659217.1] or E9W_RS04230

4. 3-deoxy-D-manno-octulosonic acid transferase, EC 2.4.99.13
   CMP-3-deoxy-D-manno-octulosonate + KDO-lipid IV(A) ⇌ CMP + proton + KDO(2)-lipid IV(A)  (cytoplasm)
   Genes: E9W_RS08705

5. Endotoxin Synthesis (lauroyl transferase), EC 2.3.1.-
   Dodecanoyl-ACP (n-C12:0ACP) + KDO(2)-lipid IV(A) → acyl carrier protein + KDO(2)-lipid IV(A) with laurate  (cytoplasm)
   Genes: E9W_RS03320 or E9W_RS01615

6. Endotoxin Synthesis (myristoyl transferase), EC 2.3.1.-
   KDO(2)-lipid IV(A) with laurate + Myristoyl-ACP (n-C14:0ACP) → acyl carrier protein + KDO(2)-lipid (A)  (cytoplasm)

7. heptosyltransferase I (LPS core synthesis), EC 2.4.1.-
   ADP-L-glycero-D-manno-heptose + KDO(2)-lipid (A) → ADP + proton + heptosyl-kdo2-lipidA  (cytoplasm)

8. heptosyltransferase II (LPS core synthesis), EC 2.4.1.-
   ADP-L-glycero-D-manno-heptose + heptosyl-kdo2-lipidA → ADP + proton + heptosyl-heptosyl-kdo2-lipidA  (cytoplasm)

9. LPS heptose kinase I (LPS core synthesis), EC 2.7.1.166
   ATP + heptosyl-heptosyl-kdo2-lipidA → ADP + proton + phospho-heptosyl-heptosyl-kdo2-lipidA  (cytoplasm)

10. heptosyltransferase III (LPS core synthesis), EC 2.4.1.-
   ADP-L-glycero-D-manno-heptose + phospho-heptosyl-heptosyl-kdo2-lipidA → ADP + proton + heptosyl-phospho-heptosyl-heptosyl-kdo2-lipidA  (cytoplasm)

11. LPS heptose kinase II (LPS core synthesis), EC 2.7.1.167
   ATP + heptosyl-phospho-heptosyl-heptosyl-kdo2-lipidA → ADP + proton + phospho-heptosyl-phospho-heptosyl-heptosyl-kdo2-lipidA  (cytoplasm)

12. 3-deoxy-D-manno-octulosonic acid transferase III (LPS core biosynthesis), EC 2.4.99.12
   CMP-3-deoxy-D-manno-octulosonate + phospho-heptosyl-phospho-heptosyl-heptosyl-kdo2-lipidA → CMP + proton + kdo-phospho-heptosyl-phospho-heptosyl-heptosyl-kdo2-lipidA  (cytoplasm)

13. rhamnosyltransferase I (LPS core biosynthesis), EC 2.4.1.-
   dTDP-L-rhamnose + kdo-phospho-heptosyl-phospho-heptosyl-heptosyl-kdo2-lipidA → dTDP + proton + inner core oligosaccharide lipid A (E coli)  (cytoplasm)

14. glucosyltransferase I (LPS core synthesis), EC 2.4.1.-
   inner core oligosaccharide lipid A (E coli) + UDPglucose → glucosyl-inner core oligosaccharide lipid A + proton + UDP  (cytoplasm)

15. galactosyltransferase I (LPS core synthesis), EC 2.4.1.-
   glucosyl-inner core oligosaccharide lipid A + UDPglucose → galactosyl-glucosyl-inner core oligosaccharide lipid A + proton + UDP  (cytoplasm)

16. glucosyltransferase II (LPS core synthesis), EC 2.4.1.-
   galactosyl-glucosyl-inner core oligosaccharide lipid A + UDPglucose → glucosyl-galactosyl-glucosyl-inner core oligosaccharide lipid A + proton + UDP  (cytoplasm)

17. glucosyltransferase III (LPS core synthesis), EC 2.4.1.-
   glucosyl-galactosyl-glucosyl-inner core oligosaccharide lipid A + UDPglucose → glucosyl-glucosyl-galactosyl-glucosyl-inner core oligosaccharide lipid A + proton + UDP  (cytoplasm)

18. heptosyltransferase IV (LPS core synthesis), EC 2.4.1.56
   ADP-L-glycero-D-manno-heptose + glucosyl-glucosyl-galactosyl-glucosyl-inner core oligosaccharide lipid A → ADP + core oligosaccharide lipid A + proton  (cytoplasm)

19. 3-deoxy-D-manno-octulosonic acid transferase, EC 2.4.99.12
   CMP-3-deoxy-D-manno-octulosonate + 2,3,23-Tetrakis(beta-hydroxymyristoyl)-D-glucosaminyl-1,6-beta-D-glucosamine 1,4-bisphosphate → CMP + proton + KDO-lipid IV(A)  (cytoplasm)
   Genes: E9W_RS08705

20. sedoheptulose 7-phosphate isomerase (reversible), EC 5.3.1.-
   Sedoheptulose 7-phosphate ⇌ D-Glycero-D-manno-heptose 7-phosphate  (cytoplasm)

21. D-glycero-D-manno-heptose 7-phosphate kinase, EC 2.7.1.167, 2.7.7.70
   ATP + D-Glycero-D-manno-heptose 7-phosphate → ADP + D-Glycero-D-manno-heptose 1,7-bisphosphate + proton  (cytoplasm)

22. D-glycero-D-manno-heptose 1,7-bisphosphate phosphatase, EC 3.1.3.82, 3.1.3.83
   D-Glycero-D-manno-heptose 1,7-bisphosphate + Water → D-Glycero-D-manno-heptose 1-phosphate + hydrogenphosphate  (cytoplasm)

23. D-glycero-D-manno-hepose 1-phosphate adenyltransferase, EC 2.7.1.167, 2.7.7.70
   ATP + D-Glycero-D-manno-heptose 1-phosphate + proton → ADP-D-glycero-D-manno-heptose + Diphosphate  (cytoplasm)

24. ADP-D-glycero-D-manno-heptose epimerase, EC 5.1.3.20
   ADP-D-glycero-D-manno-heptose → ADP-L-glycero-D-manno-heptose  (cytoplasm)

25. dTDP-4-dehydrorhamnose reductase, reversible, EC 1.1.1.133
   dTDP-4-dehydro-6-deoxy-L-mannose(2-) + proton + Nicotinamide adenine dinucleotide phosphate - reduced ⇌ dTDP-L-rhamnose + Nicotinamide adenine dinucleotide phosphate  (cytoplasm)

26. UDP-3-O-acetylglucosamine deacetylase, EC 3.5.1.108
   Water + UDP-3-O-(3-hydroxytetradecanoyl)-N-acetylglucosamine → Acetate + UDP-3-O-(3-hydroxytetradecanoyl)-D-glucosamine  (cytoplasm)
   Genes: E9W_RS03750 or WP_003663316.1

27. UDP-3-O-(3-hydroxymyristoyl)glucosamine acyltransferase, EC 2.3.1.191
   (R)-3-Hydroxytetradecanoyl-[acyl-carrier protein] + UDP-3-O-(3-hydroxytetradecanoyl)-D-glucosamine → acyl carrier protein + proton + UDP-2,3-bis(3-hydroxytetradecanoyl)glucosamine  (cytoplasm)
   Genes: E9W_RS04250

28. Lipid A disaccaride synthase, EC 2.4.1.182
   2,3-Bis(3-hydroxytetradecanoyl)-beta-D-glucosaminyl 1-phosphate + UDP-2,3-bis(3-hydroxytetradecanoyl)glucosamine → proton + Lipid A Disaccharide + UDP  (cytoplasm)
   Genes: E9W_RS03215

29. Tetraacyldisaccharide 4kinase, EC 2.7.1.130
   ATP + Lipid A Disaccharide → ADP + proton + 2,3,23-Tetrakis(beta-hydroxymyristoyl)-D-glucosaminyl-1,6-beta-D-glucosamine 1,4-bisphosphate  (cytoplasm)
   Genes: WP_003672427.1 or E9W_RS06155

30. UDP-sugar hydrolase, EC 3.6.1.45
   Water + UDP-2,3-bis(3-hydroxytetradecanoyl)glucosamine → 2 proton + 2,3-Bis(3-hydroxytetradecanoyl)-beta-D-glucosaminyl 1-phosphate + UMP  (cytoplasm)
   Genes: DQN50_RS03075 [WP_003656695.1] or E9W_RS04690

Genes: E9W_RS08705, E9W_RS03320, E9W_RS01615, E9W_RS06150, kdsB, DQN50_RS02545, E9W_RS04230, WP_003658217.1, E9W_RS01870, E9W_RS08450, E9W_RS03215, WP_003672427.1, E9W_RS06155, E9W_RS04250, E9W_RS03750, WP_003663316.1, DQN50_RS03075, E9W_RS04690

Subsystem: Lipopolysaccharide biosynthesis